dTDP-rhamnose synthesis in Shewanella sp.
Subsystem of Shewanella_sp._MR-4_SEED_model (yw595/SEED), a genome-scale metabolic model of Shewanella sp.. It holds 4 reactions and 9 genes.

1. dTTP:alpha-D-glucose-1-phosphate thymidylyltransferase (rxn01675), EC 2.7.7.33
   Glucose-1-phosphate + TTP <-> PPi + dTDPglucose  (cytosol)
   Genes: (peg.1369) or (peg.1389) or (peg.944)

2. dTDPglucose 4,6-hydro-lyase (rxn01997), EC 4.2.1.46
   dTDPglucose -> H2O + dTDP-4-oxo-6-deoxy-D-glucose  (cytosol)
   Genes: (peg.1368) or (peg.1384) or (peg.4036)

3. dTDP-4-dehydro-6-deoxy-D-glucose 3,5-epimerase (rxn02000), EC 5.1.3.13
   dTDP-4-oxo-6-deoxy-D-glucose <-> dTDP-4-oxo-L-rhamnose  (cytosol)
   Genes: peg.1390

4. dTDP-6-deoxy-L-mannose:NADP+ 4-oxidoreductase (rxn02003), EC 1.1.1.133
   NADP + dTDP-rhamnose <-> NADPH + H+ + dTDP-4-oxo-L-rhamnose  (cytosol)
   Genes: (peg.2725) or (peg.3670)

Genes: peg.1369, peg.1389, peg.944, peg.1368, peg.1384, peg.4036, peg.1390, peg.2725, peg.3670